Nucleotide Salvage Pathway in Saccharomyces cerevisiae S288C
Subsystem of Results_151015_negative_control_0.25_iMM904_NADcorrected_1127_FTHFLm_YPD_g_m_n_c (tlawrence3/Tasmanian-Devil), a genome-scale metabolic model of Saccharomyces cerevisiae S288C. It holds 51 reactions and 21 genes.
The model file names no subsystems; reactions are grouped by the subsystem or pathway that their identifiers have in BiGG, VMH, KEGG or MetaCyc, so a group may be only a fragment of its pathway.

- ITP ⇌ IDP in the cytosol. Adentylate kinase (ITP), encoded by ADK1 [YDR226W].
- AMP → cAMP in the cytosol. Adenylate cyclase (EC 4.6.1.1), encoded by CYR1 [YJL005W].
- AMP → Adenine + alpha D Ribose 5 phosphate in the cytosol. AMP nucleosidase (EC 3.2.2.4), encoded by AMD1 [YML035C] or YBR284W or YJL070C.
- Adenine → Hypoxanthine in the cytosol. Adenine deaminase (EC 3.5.4.2), encoded by AAH1 [YNL141W].
- Hypoxanthine + 5 Phospho alpha D ribose 1 diphosphate → IMP in the cytosol. Hypoxanthine phosphoribosyltransferase (Hypoxanthine) (EC 2.4.2.8), encoded by HPT1 [YDR399W].
- IMP → Inosine in the cytosol. 5'-nucleotidase (IMP) (EC 3.1.3.5, 3.1.3.99), encoded by ISN1 [YOR155C].
- Inosine → IMP in the cytosol. Insosine kinase (EC 2.7.1.73), no gene assigned.
- Inosine ⇌ Hypoxanthine + alpha D Ribose 1 phosphate in the cytosol. Purine-nucleoside phosphorylase (Inosine) (EC 2.4.2.1, 2.4.2.15), encoded by PNP1 [YLR209C].
- Deoxyinosine ⇌ 2 Deoxy D ribose 1 phosphate + Hypoxanthine in the cytosol. Purine-nucleoside phosphorylase (Deoxyinosine) (EC 2.4.2.1, 2.4.2.4), encoded by PNP1 [YLR209C].
- Deoxyuridine ⇌ 2 Deoxy D ribose 1 phosphate + Uracil in the cytosol. Deoxyuridine phosphorylase (EC 2.4.2.1, 2.4.2.2, 2.4.2.3), encoded by PNP1 [YLR209C].
- Deoxyadenosine ⇌ 2 Deoxy D ribose 1 phosphate + Adenine in the cytosol. Purine-nucleoside phosphorylase (Deoxyadenosine) (EC 2.4.2.1), encoded by PNP1 [YLR209C].
- Deoxyguanosine ⇌ 2 Deoxy D ribose 1 phosphate + Guanine in the cytosol. Purine-nucleoside phosphorylase (Deoxyguanosine) (EC 2.4.2.1, 2.4.2.4), encoded by PNP1 [YLR209C].
- Thymidine ⇌ 2 Deoxy D ribose 1 phosphate + Thymine in the cytosol. Thymidine phosphorylase (EC 2.4.2.2, 2.4.2.4), encoded by PNP1 [YLR209C].
- Guanine → Xanthine in the cytosol. Guanine deaminase (EC 3.5.4.3), encoded by GUD1 [YDL238C].
- Xanthosine ⇌ alpha D Ribose 1 phosphate + Xanthine in the cytosol. Purine-nucleoside phosphorylase (Xanthosine) (EC 2.4.2.-, 2.4.2.1), encoded by PNP1 [YLR209C].
- Adenosine ⇌ Adenine + alpha D Ribose 1 phosphate in the cytosol. Purine-nucleoside phosphorylase (Adenosine) (EC 2.4.2.1), encoded by PNP1 [YLR209C].
- Guanosine ⇌ Guanine + alpha D Ribose 1 phosphate in the cytosol. Purine-nucleoside phosphorylase (Guanosine) (EC 2.4.2.1, 2.4.2.15), encoded by PNP1 [YLR209C].
- Guanine + 5 Phospho alpha D ribose 1 diphosphate → GMP in the cytosol. Guanine phosphoribosyltransferase (EC 2.4.2.22, 2.4.2.7, 2.4.2.8), encoded by HPT1 [YDR399W].
- GMP → Deoxyguanosine in the cytosol. 5'-nucleotidase (dGMP) (EC 3.1.3.5, 3.1.3.89), no gene assigned.
- GMP → Guanosine in the cytosol. 5'-nucleotidase (GMP) (EC 3.1.3.5), no gene assigned.
- Guanosine → GMP in the cytosol. Guanosine kinase (EC 2.7.1.73), no gene assigned.
- Uridine ⇌ alpha D Ribose 1 phosphate + Uracil in the cytosol. Pyrimidine-nucleoside phosphorylase (uracil) (EC 2.4.2.2, 2.4.2.3), no gene assigned.
- 5 Phospho alpha D ribose 1 diphosphate + Xanthine → Xanthosine 5 phosphate in the cytosol. Xanthine phosphoribosyltransferase (EC 2.4.2.22, 2.4.2.8), encoded by XPT1 [YJR133W].
- Xanthosine 5 phosphate → Xanthosine in the cytosol. 5'-nucleotidase (XMP) (EC 3.1.3.5), no gene assigned.
- CMP → Cytosine + alpha D Ribose 5 phosphate in the cytosol. CMP nucleosidase (EC 3.2.2.10), no gene assigned.
- Cytosine → Uracil in the cytosol. Cytosine deaminase (EC 3.5.4.1), encoded by FCY1 [YPR062W].
- CMP → Deoxycytidine in the cytosol. 5'-nucleotidase (dCMP) (EC 3.1.3.5, 3.1.3.89), no gene assigned.
- Deoxycytidine → Deoxyuridine in the cytosol. Deoxycytidine deaminase (EC 3.5.4.5), encoded by CDD1 [YLR245C].
- Deoxyuridine → UMP in the cytosol. Deoxyuridine kinase (ATP:Deoxyuridine) (EC 2.7.1.145, 2.7.1.21), no gene assigned.
- UMP → Deoxyuridine in the cytosol. 5'-nucleotidase (dUMP) (EC 3.1.3.5, 3.1.3.89), no gene assigned.
- UMP → Uridine in the cytosol. 5'-nucleotidase (UMP) (EC 3.1.3.5), encoded by SDT1 [YGL224C].
- Uridine → UMP in the cytosol. Uridine kinase  ATPUridine (EC 2.7.1.213, 2.7.1.48), encoded by URK1 [YNR012W].
- 5 10 Methylenetetrahydrofolate + UMP → 7 8 Dihydrofolate + dTMP in the cytosol. Thymidylate synthase (EC 2.1.1.45), encoded by CDC21 [YOR074C].
- dTMP → Thymidine in the cytosol. 5'-nucleotidase (dTMP) (EC 3.1.3.35, 3.1.3.5, 3.1.3.89), no gene assigned.
- Thymidine → dTMP in the cytosol. Thymidine kinase (ATP:thymidine) (EC 2.7.1.145, 2.7.1.21), no gene assigned.
- Uridine → UMP in the cytosol. Uridine kinase (GTP:Uridine) (EC 2.7.1.48), encoded by URK1 [YNR012W].
- CMP → Cytidine in the cytosol. 5'-nucleotidase (CMP) (EC 3.1.3.5, 3.1.3.91), encoded by SDT1 [YGL224C].
- Cytidine → Uridine in the cytosol. Cytidine deaminase (EC 3.5.4.5), encoded by CDD1 [YLR245C].
- Cytidine → CMP in the cytosol. Cytidine kinase (GTP) (EC 2.7.1.213, 2.7.1.48), encoded by URK1 [YNR012W].
- AMP → Deoxyadenosine in the cytosol. 5'-nucleotidase (dAMP) (EC 3.1.3.5, 3.1.3.89), no gene assigned.
- Deoxyadenosine → Deoxyinosine in the cytosol. Deoxyadenosine deaminase (EC 3.5.4.4), encoded by AAH1 [YNL141W].
- AMP → Adenosine in the cytosol. 5'-nucleotidase (AMP) (EC 3.1.3.5), no gene assigned.
- Adenosine → Inosine in the cytosol. Adenosine deaminase (EC 3.5.4.4), encoded by AAH1 [YNL141W].
- Adenosine → AMP in the cytosol. Adenosine kinase (EC 2.7.1.20, 2.7.1.74), encoded by ADO1 [YJR105W].
- Reduced_thioredoxin → Oxidized_thioredoxin in the cytosol. Ribonucleoside-diphosphate reductase (GDP) (EC 1.17.4.1), encoded by ((RNR1 [YER070W] and RNR2 [YJL026W]) and TRX1 [YLR043C]) or ((RNR1 [YER070W] and RNR2 [YJL026W]) and TRX2 [YGR209C]).
- Reduced_thioredoxin → Oxidized_thioredoxin in the cytosol. Ribonucleoside-diphosphate reductase (CDP) (EC 1.17.4.1), encoded by ((RNR1 [YER070W] and RNR2 [YJL026W]) and TRX1 [YLR043C]) or ((RNR1 [YER070W] and RNR2 [YJL026W]) and TRX2 [YGR209C]).
- Reduced_thioredoxin → Oxidized_thioredoxin in the cytosol. Ribonucleoside-diphosphate reductase (UDP) (EC 1.17.4.1), encoded by ((RNR1 [YER070W] and RNR2 [YJL026W]) and TRX1 [YLR043C]) or ((RNR1 [YER070W] and RNR2 [YJL026W]) and TRX2 [YGR209C]).
- Reduced_thioredoxin → Oxidized_thioredoxin in the cytosol. Ribonucleoside triphosphate reductase  ATP (EC 1.17.4.2), encoded by TRX1 [YLR043C] or TRX2 [YGR209C].
- Reduced_thioredoxin → Oxidized_thioredoxin in the cytosol. Ribonucleoside triphosphate reductase  GTP (EC 1.17.4.2), encoded by TRX1 [YLR043C] or TRX2 [YGR209C].
- Reduced_thioredoxin → Oxidized_thioredoxin in the cytosol. Ribonucleoside triphosphate reductase  CTP (EC 1.17.4.2), encoded by TRX2 [YGR209C] or TRX1 [YLR043C].
- Reduced_thioredoxin → Oxidized_thioredoxin in the cytosol. Ribonucleoside triphosphate reductase  UTP (EC 1.17.4.2), encoded by TRX1 [YLR043C] or TRX2 [YGR209C].